One subsystem of 1341656.4 (emmamglass/PATHGENN), a genome-scale metabolic model of Francisella tularensis subsp. tularensis str. SCHU S4 substr. NR-28534: 3 reactions and 2 genes.
The model file names no subsystems; reactions are grouped by the subsystem or pathway that their identifiers have in BiGG, VMH, KEGG or MetaCyc, so a group may be only a fragment of its pathway.
Identifiers like hao:PCC7418_2684 are KEGG genes, often of other species, which seem to stand in for this genome's matching genes.

1. Myo-Inositol-Hexaphosphate 3-Phosphohydrolase, EC 3.1.3.62, 3.1.3.8
   Phytate + H2O ⇌ Inositol 1,2,4,5,6-pentakisphosphate + Phosphate  (cytosol)
   Genes: hao:PCC7418_2684

2. 1D-myo-Inositol 1-phosphate phosphohydrolase, EC 3.1.3.25
   Inositol 1-phosphate + H2O → L-Inositol + Phosphate  (cytosol)
   Genes: ftu:FTT_1382

3. 1D-myo-Inositol 4-phosphate phosphohydrolase, EC 3.1.3.25
   Inositol 4-phosphate + H2O → Phosphate + L-Inositol  (cytosol)
   Genes: ftu:FTT_1382

Genes: hao:PCC7418_2684, ftu:FTT_1382

Subsystem: Inositol phosphate metabolism